Pathway: Metabolic pathways - Thermodesulfobium acidiphilum (part 5 of 5)
KEGG pathway taci01100
Organism: Thermodesulfobium acidiphilum (Prokaryotes > Bacteria > Thermodesulfobiota > Thermodesulfobium)
Projected from a reference pathway through KEGG orthologs, so not all of it need apply to this organism.
Only part of this genome's gene assignments is listed here.

## Further reactions
CTP <=> CMP. CTP + H2O <=> CMP + Diphosphate (R00515, EC 3.6.1.9). Catalysed by nucleoside triphosphate diphosphatase: TDSAC_0458.
CMP <=> Cytidine. CMP + H2O <=> Cytidine + Orthophosphate (R00511, EC 3.1.3.5). Catalysed by 5'/3'-nucleotidase: TDSAC_1228.
Cytidine <=> Uridine. Cytidine + H2O <=> Uridine + Ammonia (R01878, EC 3.5.4.5). Catalysed by cytidine deaminase: TDSAC_1477.
Cytidine <=> Cytosine. Cytidine + Orthophosphate <=> Cytosine + alpha-D-Ribose 1-phosphate (R02296, EC 2.4.2.2). Catalysed by pyrimidine-nucleoside phosphorylase: TDSAC_1225.
CMP <=> Cytidine. ATP + Cytidine <=> ADP + CMP (R00513, EC 2.7.1.213). Catalysed by nucleoside kinase: TDSAC_0711.
CDP <=> CMP. ATP + CMP <=> ADP + CDP (R00512, EC 2.7.4.25). Catalysed by CMP/dCMP kinase: TDSAC_0737.
dUDP <=> dUMP. ATP + dUMP <=> ADP + dUDP (R02098, EC 2.7.4.9). Catalysed by dTMP kinase: TDSAC_0724.
dUMP <=> dCMP. dCMP + H2O <=> dUMP + Ammonia (R01663, EC 3.5.4.12). Catalysed by dCMP deaminase: TDSAC_0555.
dUTP <=> UTP. UTP + Formate <=> dUTP + CO2 + H2O (R11635, EC 1.1.98.6). Catalysed by ribonucleoside-triphosphate reductase (formate): TDSAC_0776.
CTP <=> dCTP. CTP + Formate <=> dCTP + CO2 + H2O (R11636, EC 1.1.98.6). Catalysed by ribonucleoside-triphosphate reductase (formate): TDSAC_0776.
L-Serine <=> Dehydroalanine. L-Serine <=> Dehydroalanine + H2O (R00590, EC 4.3.1.17). Catalysed by L-serine dehydratase: TDSAC_1244, TDSAC_1245.
L-Serine <=> 5,10-Methylenetetrahydromethanopterin. L-Serine + 5,6,7,8-Tetrahydromethanopterin <=> 5,10-Methylenetetrahydromethanopterin + Glycine + H2O (R09099, EC 2.1.2.1). Catalysed by glycine hydroxymethyltransferase: TDSAC_0350.
Hydroxyproline <=> L-1-Pyrroline-3-hydroxy-5-carboxylate. Hydroxyproline + NAD+ <=> L-1-Pyrroline-3-hydroxy-5-carboxylate + NADH + H+ (R03291, EC 1.5.1.2). Catalysed by pyrroline-5-carboxylate reductase: TDSAC_1055.
Hydroxyproline <=> L-1-Pyrroline-3-hydroxy-5-carboxylate. Hydroxyproline + NADP+ <=> L-1-Pyrroline-3-hydroxy-5-carboxylate + NADPH + H+ (R03293, EC 1.5.1.2). Catalysed by pyrroline-5-carboxylate reductase: TDSAC_1055.
UMP <=> UTP. UTP + H2O <=> UMP + Diphosphate (R00662, EC 3.6.1.9). Catalysed by nucleoside triphosphate diphosphatase: TDSAC_0458.
UMP <=> Uridine. UMP + H2O <=> Uridine + Orthophosphate (R00963, EC 3.1.3.5). Catalysed by 5'/3'-nucleotidase: TDSAC_1228.
UMP <=> Uracil. UMP + Diphosphate <=> Uracil + 5-Phospho-alpha-D-ribose 1-diphosphate (R00966, EC 2.4.2.9). Catalysed by pyrimidine operon attenuation protein / uracil phosphoribosyltransferase: TDSAC_0693.
Thiamin diphosphate <=> Thiamin triphosphate. Thiamin diphosphate + ADP <=> Thiamin triphosphate + AMP (R11319, EC 2.7.4.3). Catalysed by adenylate kinase: TDSAC_1574.
Inositol 1-phosphate <=> myo-Inositol. Inositol 1-phosphate + H2O <=> myo-Inositol + Orthophosphate (R01185, EC 3.1.3.25). Catalysed by myo-inositol-1(or 4)-monophosphatase: TDSAC_0902.
1-Phosphatidyl-D-myo-inositol <=> Phosphatidyl-myo-inositol monomannoside. GDP-D-mannose + 1-Phosphatidyl-D-myo-inositol <=> GDP + Phosphatidyl-myo-inositol monomannoside (R12038, EC 2.4.1.345). Catalysed by phosphatidyl-myo-inositol alpha-mannosyltransferase: TDSAC_0544.
Phosphatidyl-myo-inositol monomannoside <=> Triacylated phosphatidyl-myo-inositol monomannoside. Acyl-CoA + Phosphatidyl-myo-inositol monomannoside <=> CoA + Triacylated phosphatidyl-myo-inositol monomannoside (R12039, EC 2.3.1.265). Catalysed by phosphatidylinositol dimannoside acyltransferase: TDSAC_0545.
Phosphatidyl-myo-inositol dimannoside <=> Triacylated phosphatidyl-myo-inositol dimannoside. Acyl-CoA + Phosphatidyl-myo-inositol dimannoside <=> CoA + Triacylated phosphatidyl-myo-inositol dimannoside (R12042, EC 2.3.1.265). Catalysed by phosphatidylinositol dimannoside acyltransferase: TDSAC_0545.
Menaquinone <=> Menaquinol. Menaquinone + H+ + NADH <=> Menaquinol + NAD+ (R02964, EC 1.6.5.2). Catalysed by NAD(P)H dehydrogenase (quinone): TDSAC_0927.
2-Polyprenyl-6-methoxy-1,4-benzoquinone <=> 2-Polyprenyl-3-methyl-6-methoxy-1,4-benzoquinone. 2-Polyprenyl-6-methoxy-1,4-benzoquinone + S-Adenosyl-L-methionine <=> 2-Polyprenyl-3-methyl-6-methoxy-1,4-benzoquinone + S-Adenosyl-L-homocysteine (R08774). Catalysed by demethylmenaquinone methyltransferase / 2-methoxy-6-polyprenyl-1,4-benzoquinol methylase: TDSAC_1405.
Links Ubiquinol and Ubiquinone. 2 Ubiquinol + Oxygen + 4 H+ <=> 2 Ubiquinone + 2 H2O + 4 H+ (R11325, EC 7.1.1.7). Catalysed by cytochrome bd ubiquinol oxidase subunit I: TDSAC_1498; cytochrome bd ubiquinol oxidase subunit II: TDSAC_1497.
L-Aspartate 4-semialdehyde <=> L-Homocysteine. Hydrogen sulfide + L-Aspartate 4-semialdehyde + 2 Reduced ferredoxin + 2 H+ <=> L-Homocysteine + H2O + 2 Oxidized ferredoxin (R12505, EC 2.8.1.16). Catalysed by L-aspartate semialdehyde sulfurtransferase: TDSAC_0221; L-aspartate semialdehyde sulfurtransferase ferredoxin: TDSAC_0222.
meso-2,6-Diaminoheptanedioate <=> UDP-N-acetylmuramoyl-L-alanyl-gamma-D-glutamyl-meso-2,6-diaminopimelate. ATP + UDP-N-acetylmuramoyl-L-alanyl-D-glutamate + meso-2,6-Diaminoheptanedioate <=> ADP + Orthophosphate + UDP-N-acetylmuramoyl-L-alanyl-gamma-D-glutamyl-meso-2,6-diaminopimelate (R02788, EC 6.3.2.13). Catalysed by UDP-N-acetylmuramoyl-L-alanyl-D-glutamate--2,6-diaminopimelate ligase: TDSAC_0627.
UDP-N-acetylmuramoyl-L-alanyl-gamma-D-glutamyl-meso-2,6-diaminopimelate <=> UDP-N-acetylmuramoyl-L-alanyl-D-glutamyl-6-carboxy-L-lysyl-D-alanyl-D-alanine. ATP + UDP-N-acetylmuramoyl-L-alanyl-gamma-D-glutamyl-meso-2,6-diaminopimelate + D-Alanyl-D-alanine <=> ADP + Orthophosphate + UDP-N-acetylmuramoyl-L-alanyl-D-glutamyl-6-carboxy-L-lysyl-D-alanyl-D-alanine (R04617, EC 6.3.2.10). Catalysed by UDP-N-acetylmuramoyl-tripeptide--D-alanyl-D-alanine ligase: TDSAC_0628.
UDP-N-acetylmuramoyl-L-alanyl-D-glutamyl-6-carboxy-L-lysyl-D-alanyl-D-alanine <=> Undecaprenyl-diphospho-N-acetylmuramoyl-L-alanyl-D-glutamyl-meso-2,6-diaminopimeloyl-D-alanyl-D-alanine. UDP-N-acetylmuramoyl-L-alanyl-D-glutamyl-6-carboxy-L-lysyl-D-alanyl-D-alanine + di-trans,poly-cis-Undecaprenyl phosphate <=> UMP + Undecaprenyl-diphospho-N-acetylmuramoyl-L-alanyl-D-glutamyl-meso-2,6-diaminopimeloyl-D-alanyl-D-alanine (R05630, EC 2.7.8.13). Catalysed by phospho-N-acetylmuramoyl-pentapeptide-transferase: TDSAC_0629.
Undecaprenyl-diphospho-N-acetylmuramoyl-L-alanyl-D-glutamyl-meso-2,6-diaminopimeloyl-D-alanyl-D-alanine <=> Undecaprenyl-diphospho-N-acetylmuramoyl-(N-acetylglucosamine)-L-alanyl-D-glutamyl-meso-2,6-diaminopimeloyl-D-alanyl-D-alanine. Undecaprenyl-diphospho-N-acetylmuramoyl-L-alanyl-D-glutamyl-meso-2,6-diaminopimeloyl-D-alanyl-D-alanine + UDP-N-acetyl-alpha-D-glucosamine <=> Undecaprenyl-diphospho-N-acetylmuramoyl-(N-acetylglucosamine)-L-alanyl-D-glutamyl-meso-2,6-diaminopimeloyl-D-alanyl-D-alanine + UDP (R05032, EC 2.4.1.227). Catalysed by UDP-N-acetylglucosamine--N-acetylmuramyl-(pentapeptide) pyrophosphoryl-undecaprenol N-acetylglucosamine transferase: TDSAC_0632.
UDP-glucose <=> D-Glucose 1-phosphate. UDP-glucose + H2O <=> UMP + D-Glucose 1-phosphate (R00287, EC 3.6.1.9). Catalysed by nucleoside triphosphate diphosphatase: TDSAC_0458.
Phenylacetyl-CoA <=> Phenylacetic acid. Phenylacetyl-CoA + H2O <=> Phenylacetic acid + CoA (R09840, EC 3.1.2.-). Catalysed by acyl-CoA thioesterase: TDSAC_0841.
Nicotinate D-ribonucleotide <=> Nicotinate. Nicotinate D-ribonucleotide + Diphosphate + ADP + Orthophosphate <=> Nicotinate + 5-Phospho-alpha-D-ribose 1-diphosphate + ATP + H2O + H+ (R01724, EC 6.3.4.21). Catalysed by nicotinate phosphoribosyltransferase: TDSAC_1493.
Nicotinate D-ribonucleotide <=> Deamino-NAD+. Deamino-NAD+ + H2O <=> AMP + Nicotinate D-ribonucleotide (R03004, EC 3.6.1.9). Catalysed by nucleoside triphosphate diphosphatase: TDSAC_0458.
Nicotinate D-ribonucleotide <=> Nicotinate D-ribonucleoside. Nicotinate D-ribonucleotide + H2O <=> Nicotinate D-ribonucleoside + Orthophosphate (R03346, EC 3.1.3.5). Catalysed by 5'/3'-nucleotidase: TDSAC_1228.
Nicotinate D-ribonucleoside <=> Nicotinate. Nicotinate D-ribonucleoside + Orthophosphate <=> Nicotinate + alpha-D-Ribose 1-phosphate + H+ (R02295, EC 2.4.2.1). Catalysed by purine-nucleoside phosphorylase: TDSAC_1052.
NAD+ <=> NADP+. ATP + NAD+ <=> ADP + NADP+ (R00104, EC 2.7.1.23). Catalysed by NAD+ kinase: TDSAC_0858.
NAD+ <=> Nicotinamide. NAD+ + Histone N6-acetyl-L-lysine + H2O <=> Nicotinamide + Histone-L-lysine + O-Acetyl-ADP-ribose + H+ (R10633, EC 2.3.1.286). Catalysed by NAD-dependent protein deacetylase/lipoamidase: TDSAC_0175.
NAD+ <=> Nicotinamide. NAD+ + Protein N6-acetyl-L-lysine + H2O <=> Nicotinamide + Protein lysine + O-Acetyl-ADP-ribose + H+ (R10634, EC 2.3.1.286). Catalysed by NAD-dependent protein deacetylase/lipoamidase: TDSAC_0175.
dGDP <=> dGTP. dGTP + Pyruvate <=> dGDP + Phosphoenolpyruvate (R01858, EC 2.7.1.40). Catalysed by pyruvate kinase: TDSAC_1194.
dGDP <=> dGMP. ATP + dGMP <=> ADP + dGDP (R02090, EC 2.7.4.8). Catalysed by guanylate kinase: TDSAC_1074.
dCDP <=> dCMP. ATP + dCMP <=> ADP + dCDP (R01665, EC 2.7.4.25). Catalysed by CMP/dCMP kinase: TDSAC_0737.
L-Alanine <=> D-Alanine (R00401, EC 5.1.1.1). Catalysed by alanine racemase: TDSAC_0232.
Formate <=> CO2. Formate + NAD+ <=> H+ + CO2 + NADH (R00519, EC 1.17.1.9). Catalysed by formate dehydrogenase major subunit: TDSAC_1115, TDSAC_1119, TDSAC_1120; formate dehydrogenase iron-sulfur subunit: TDSAC_1114; formate dehydrogenase subunit gamma: TDSAC_1117.
Indole <=> L-Tryptophan. L-Serine + Indole <=> L-Tryptophan + H2O (R00674, EC 4.2.1.20). Catalysed by tryptophan synthase alpha chain: TDSAC_1797; tryptophan synthase beta chain: TDSAC_1796; tryptophan synthase beta chain: TDSAC_0425.
O-Phospho-L-serine <=> L-Cysteine. O-Phospho-L-serine + Hydrogen sulfide <=> L-Cysteine + Orthophosphate (R07274, EC 2.5.1.47). Catalysed by cysteine synthase: TDSAC_1395.
Thymine <=> Thymidine. Thymidine + Orthophosphate <=> Thymine + 2-Deoxy-D-ribose 1-phosphate (R01570, EC 2.4.2.2). Catalysed by pyrimidine-nucleoside phosphorylase: TDSAC_1225.
dTTP <=> dTMP. dTTP + H2O <=> dTMP + Diphosphate (R11323, EC 3.6.1.9). Catalysed by nucleoside triphosphate diphosphatase: TDSAC_0458.
Thymidine <=> dTMP. dTMP + H2O <=> Thymidine + Orthophosphate (R01569, EC 3.1.3.5). Catalysed by 5'/3'-nucleotidase: TDSAC_1228.
7,8-Diaminononanoate <=> 8-Amino-7-(carboxyamino)nonanoate. 7,8-Diaminononanoate + CO2 <=> 8-Amino-7-(carboxyamino)nonanoate (R12933, EC 6.3.3.3). Catalysed by dethiobiotin synthetase: TDSAC_1780.
Biotin <=> Biotinyl-5'-AMP. ATP + Biotin <=> Diphosphate + Biotinyl-5'-AMP (R01074, EC 6.3.4.15). Catalysed by BirA family transcriptional regulator, biotin operon repressor / biotin---[acetyl-CoA-carboxylase] ligase: TDSAC_0949.
Biotinyl-5'-AMP <=> Holo-[carboxylase]. Biotinyl-5'-AMP + Apo-[carboxylase] <=> AMP + Holo-[carboxylase] (R05145, EC 6.3.4.15). Catalysed by BirA family transcriptional regulator, biotin operon repressor / biotin---[acetyl-CoA-carboxylase] ligase: TDSAC_0949.
Allantoate <=> (S)-Ureidoglycine. Allantoate + H2O <=> (S)-Ureidoglycine + Ammonia + CO2 (R02423, EC 3.5.3.9). Catalysed by allantoate deiminase: TDSAC_1594.
S-Adenosyl-L-homocysteine <=> S-Inosyl-L-homocysteine. S-Adenosyl-L-homocysteine + H2O <=> S-Inosyl-L-homocysteine + Ammonia (R00193, EC 3.5.4.28). Catalysed by 5-methylthioadenosine/S-adenosylhomocysteine deaminase: TDSAC_0298.
Reduced FMN <=> Prenylated FMNH2. Dimethylallyl phosphate + Reduced FMN <=> Prenylated FMNH2 + Orthophosphate (R11225, EC 2.5.1.129). Catalysed by flavin prenyltransferase: TDSAC_1456.
5-Oxoproline <=> L-Glutamate. ATP + 5-Oxoproline + 2 H2O <=> ADP + Orthophosphate + L-Glutamate (R00251, EC 3.5.2.9). Catalysed by 5-oxoprolinase (ATP-hydrolysing) subunit A: TDSAC_1613.
Propanoate <=> Propanoyl-CoA. ATP + Propanoate + CoA <=> ADP + Orthophosphate + Propanoyl-CoA (R00920, EC 6.2.1.13). Catalysed by acetate---CoA ligase (ADP-forming): TDSAC_0337, TDSAC_1401.
Propanoate <=> Propanoyl-CoA. ATP + Propanoate + CoA <=> AMP + Diphosphate + Propanoyl-CoA (R00925, EC 6.2.1.1). Catalysed by acetyl-CoA synthetase: TDSAC_0096, TDSAC_0840, TDSAC_1233, TDSAC_1607.
myo-Inositol 4-phosphate <=> myo-Inositol. myo-Inositol 4-phosphate + H2O <=> myo-Inositol + Orthophosphate (R01186, EC 3.1.3.25). Catalysed by myo-inositol-1(or 4)-monophosphatase: TDSAC_0902.
Agmatine <=> N-Carbamoylputrescine. Agmatine + H2O <=> N-Carbamoylputrescine + Ammonia (R01416, EC 3.5.3.12). Catalysed by agmatine deiminase: TDSAC_0921.
N-Carbamoylputrescine <=> Putrescine. N-Carbamoylputrescine + H2O <=> Putrescine + CO2 + Ammonia (R01152, EC 3.5.1.53). Catalysed by N-carbamoylputrescine amidase: TDSAC_0920.
3,4-Dihydroxymandelaldehyde <=> 3,4-Dihydroxyphenylethyleneglycol. 3,4-Dihydroxyphenylethyleneglycol + NAD+ <=> 3,4-Dihydroxymandelaldehyde + NADH + H+ (R04880, EC 1.1.1.1). Catalysed by alcohol dehydrogenase, propanol-preferring: TDSAC_0991.
L-Glutamate 5-semialdehyde <=> L-Glutamate. L-Glutamate 5-semialdehyde + NAD+ + H2O <=> L-Glutamate + NADH + H+ (R00245, EC 1.2.1.88). Catalysed by 1-pyrroline-5-carboxylate dehydrogenase: TDSAC_0670.
3'-Phosphoadenylyl sulfate <=> Adenylyl sulfate. 3'-Phosphoadenylyl sulfate + H2O <=> Adenylyl sulfate + Orthophosphate (R00508, EC 3.1.3.7). Catalysed by bifunctional oligoribonuclease and PAP phosphatase NrnA: TDSAC_0578.
sn-Glycerol 3-phosphate <=> Glycerone phosphate. sn-Glycerol 3-phosphate + NAD+ <=> Glycerone phosphate + NADH + H+ (R00842, EC 1.1.1.94). Catalysed by glycerol-3-phosphate dehydrogenase (NAD(P)+): TDSAC_0115.
sn-Glycerol 3-phosphate <=> Glycerone phosphate. sn-Glycerol 3-phosphate + NADP+ <=> Glycerone phosphate + NADPH + H+ (R00844, EC 1.1.1.94). Catalysed by glycerol-3-phosphate dehydrogenase (NAD(P)+): TDSAC_0115.
sn-Glycerol 3-phosphate <=> 1-Acyl-sn-glycerol 3-phosphate. Acyl phosphate + sn-Glycerol 3-phosphate <=> 1-Acyl-sn-glycerol 3-phosphate + Orthophosphate (R12241, EC 2.3.1.275). Catalysed by acyl phosphate:glycerol-3-phosphate acyltransferase: TDSAC_0114.
1,2-Diacyl-sn-glycerol <=> 3-D-Glucosyl-1,2-diacylglycerol. UDP-glucose + 1,2-Diacyl-sn-glycerol <=> UDP + 3-D-Glucosyl-1,2-diacylglycerol (R02689, EC 2.4.1.336). Catalysed by 1,2-diacylglycerol 3-beta-glucosyltransferase: TDSAC_1473.
D-Glucose 6-phosphate <=> D-Glucose. ATP + D-Glucose <=> ADP + D-Glucose 6-phosphate (R00299, EC 2.7.1.2). Catalysed by glucokinase: TDSAC_1376.
D-Glucose 6-phosphate <=> D-Fructose 6-phosphate (R00771, EC 5.3.1.9). Catalysed by glucose/mannose-6-phosphate isomerase: TDSAC_0728.
D-Glucose 6-phosphate <=> 1D-myo-Inositol 3-phosphate (R07324, EC 5.5.1.4). Catalysed by myo-inositol-1-phosphate synthase: TDSAC_0549.
Glutathione <=> Cys-Gly. Glutathione + H2O <=> Cys-Gly + L-Glutamate (R00494, EC 3.4.19.13). Catalysed by gamma-glutamyltranspeptidase / glutathione hydrolase: TDSAC_0049.
Glutathione <=> (5-L-Glutamyl)-L-amino acid. Glutathione + L-Amino acid <=> Cys-Gly + (5-L-Glutamyl)-L-amino acid (R01262, EC 2.3.2.2). Catalysed by gamma-glutamyltranspeptidase / glutathione hydrolase: TDSAC_0049.
R-S-Glutathione <=> R-S-Cysteinylglycine. R-S-Glutathione + H2O <=> R-S-Cysteinylglycine + L-Glutamate (R03916, EC 2.3.2.2). Catalysed by gamma-glutamyltranspeptidase / glutathione hydrolase: TDSAC_0049.
Nitroalkane <=> Nitrite. Ethylnitronate + Oxygen + Reduced FMN <=> Acetaldehyde + Nitrite + FMN + H2O (R00025, EC 1.13.12.16). Catalysed by nitronate monooxygenase: TDSAC_1407.
Trithionate <=> HSO3-. Trithionate + HO- + NAD+ + 2 H2O <=> 3 HSO3- + NADH + H+ (R00295, EC 1.8.1.22). Catalysed by dissimilatory sulfite reductase alpha subunit: TDSAC_1343; dissimilatory sulfite reductase beta subunit: TDSAC_1342.
L-Asparagine <=> L-Aspartate. L-Asparagine + H2O <=> L-Aspartate + Ammonia (R00485, EC 3.5.1.1). Catalysed by L-asparaginase: TDSAC_0944.
ITP <=> IMP. ITP + H2O <=> IMP + Diphosphate (R00720, EC 3.6.1.66). Catalysed by XTP/dITP diphosphohydrolase: TDSAC_1128; nucleoside triphosphate diphosphatase: TDSAC_0458.
ITP <=> IDP. ATP + IDP <=> ADP + ITP (R00722, EC 2.7.4.6). Catalysed by nucleoside-diphosphate kinase: TDSAC_1785.
Ethanol <=> Acetaldehyde. Ethanol + NAD+ <=> Acetaldehyde + NADH + H+ (R00754, EC 1.1.1.1). Catalysed by alcohol dehydrogenase, propanol-preferring: TDSAC_0991.
Dolichyl phosphate D-mannose <=> GDP-mannose + Dolichyl phosphate. GDP-mannose + Dolichyl phosphate <=> GDP + Dolichyl phosphate D-mannose (R01009, EC 2.4.1.83). Catalysed by dolichol-phosphate mannosyltransferase: TDSAC_1013.
ADP-ribose <=> D-Ribose 5-phosphate. ADP-ribose + H2O <=> AMP + D-Ribose 5-phosphate (R01054, EC 3.6.1.13, 3.6.1.-). Catalysed by ADP-ribose diphosphatase: TDSAC_0668.
2-Oxosuccinamate <=> Oxaloacetate. 2-Oxosuccinamate + H2O <=> Oxaloacetate + Ammonia (R00348, EC 3.5.1.3). Catalysed by omega-amidase: TDSAC_0311.
Acyl-[acyl-carrier protein] <=> trans-2,3-Dehydroacyl-[acyl-carrier protein]. Acyl-[acyl-carrier protein] + NADP+ <=> trans-2,3-Dehydroacyl-[acyl-carrier protein] + NADPH + H+ (R01404, EC 1.3.1.10). Catalysed by enoyl-[acyl-carrier protein] reductase I: TDSAC_1647.
2-Dehydro-3-deoxy-D-xylonate <=> Pyruvate. 2-Dehydro-3-deoxy-D-xylonate <=> Pyruvate + Glycolaldehyde (R01782, EC 4.1.2.28). Catalysed by 2-dehydro-3-deoxy-D-pentonate aldolase: TDSAC_0988.
Deoxycytidine <=> dCMP. dCMP + H2O <=> Deoxycytidine + Orthophosphate (R01664, EC 3.1.3.5). Catalysed by 5'/3'-nucleotidase: TDSAC_1228.
(R)-S-Lactoylglutathione <=> (R)-Lactate. (R)-S-Lactoylglutathione + H2O <=> Glutathione + (R)-Lactate (R01736, EC 3.1.2.6). Catalysed by hydroxyacylglutathione hydrolase: TDSAC_0889.
Nicotinamide-beta-riboside <=> Nicotinamide. Nicotinamide-beta-riboside + Orthophosphate <=> Nicotinamide + alpha-D-Ribose 1-phosphate (R02294, EC 2.4.2.1). Catalysed by purine-nucleoside phosphorylase: TDSAC_1052.
Nicotinamide-beta-riboside <=> Nicotinamide D-ribonucleotide. Nicotinamide D-ribonucleotide + H2O <=> Nicotinamide-beta-riboside + Orthophosphate (R02323, EC 3.1.3.5). Catalysed by 5'/3'-nucleotidase: TDSAC_1228.
Nicotinamide D-ribonucleotide <=> NAD+. NAD+ + H2O <=> AMP + Nicotinamide D-ribonucleotide (R00103, EC 3.6.1.9). Catalysed by nucleoside triphosphate diphosphatase: TDSAC_0458.
Nicotinamide D-ribonucleotide <=> NAD+. ATP + Nicotinamide D-ribonucleotide <=> Diphosphate + NAD+ (R00137, EC 2.7.7.18). Catalysed by nicotinate-nucleotide adenylyltransferase: TDSAC_1333.
Deoxycytidine <=> Deoxyuridine. Deoxycytidine + H2O <=> Deoxyuridine + Ammonia (R02485, EC 3.5.4.5). Catalysed by cytidine deaminase: TDSAC_1477.
Deoxyuridine <=> dUMP. dUMP + H2O <=> Deoxyuridine + Orthophosphate (R02102, EC 3.1.3.5). Catalysed by 5'/3'-nucleotidase: TDSAC_1228.
Deoxyuridine <=> Uracil. Deoxyuridine + Orthophosphate <=> Uracil + 2-Deoxy-D-ribose 1-phosphate (R02484, EC 2.4.2.2, 2.4.2.1). Catalysed by pyrimidine-nucleoside phosphorylase: TDSAC_1225; purine-nucleoside phosphorylase: TDSAC_1052.
beta-D-Fructose 6-phosphate <=> alpha-D-Glucose 6-phosphate. alpha-D-Glucose 6-phosphate <=> beta-D-Fructose 6-phosphate (R02740, EC 5.3.1.9). Catalysed by glucose/mannose-6-phosphate isomerase: TDSAC_0728.
3-Oxoacyl-[acyl-carrier protein] <=> (3R)-3-Hydroxyacyl-[acyl-carrier protein]. (3R)-3-Hydroxyacyl-[acyl-carrier protein] + NADP+ <=> 3-Oxoacyl-[acyl-carrier protein] + NADPH + H+ (R02767, EC 1.1.1.100). Catalysed by 3-oxoacyl-[acyl-carrier protein] reductase: TDSAC_1409.
(3R)-3-Hydroxyacyl-[acyl-carrier protein] <=> trans-2,3-Dehydroacyl-[acyl-carrier protein]. (3R)-3-Hydroxyacyl-[acyl-carrier protein] <=> trans-2,3-Dehydroacyl-[acyl-carrier protein] + H2O (R10208, EC 4.2.1.59). Catalysed by 3-hydroxyacyl-[acyl-carrier-protein] dehydratase: TDSAC_0060.
UDP-N-acetylmuramoyl-L-alanine <=> UDP-N-acetylmuramoyl-L-alanyl-D-glutamate. ATP + UDP-N-acetylmuramoyl-L-alanine + D-Glutamate <=> ADP + Orthophosphate + UDP-N-acetylmuramoyl-L-alanyl-D-glutamate (R02783, EC 6.3.2.9). Catalysed by UDP-N-acetylmuramoylalanine--D-glutamate ligase: TDSAC_0630.
UDP-N-acetylmuramoyl-L-alanyl-gamma-D-glutamyl-L-lysine <=> UDPMurNAc(oyl-L-Ala-D-gamma-Glu-L-Lys-D-Ala-D-Ala). ATP + UDP-N-acetylmuramoyl-L-alanyl-gamma-D-glutamyl-L-lysine + D-Alanyl-D-alanine <=> ADP + Orthophosphate + UDPMurNAc(oyl-L-Ala-D-gamma-Glu-L-Lys-D-Ala-D-Ala) (R04573, EC 6.3.2.10). Catalysed by UDP-N-acetylmuramoyl-tripeptide--D-alanyl-D-alanine ligase: TDSAC_0628.
UDPMurNAc(oyl-L-Ala-D-gamma-Glu-L-Lys-D-Ala-D-Ala) <=> MurAc(oyl-L-Ala-D-gamma-Glu-L-Lys-D-Ala-D-Ala)-diphospho-undecaprenol. UDPMurNAc(oyl-L-Ala-D-gamma-Glu-L-Lys-D-Ala-D-Ala) + di-trans,poly-cis-Undecaprenyl phosphate <=> UMP + MurAc(oyl-L-Ala-D-gamma-Glu-L-Lys-D-Ala-D-Ala)-diphospho-undecaprenol (R05629, EC 2.7.8.13). Catalysed by phospho-N-acetylmuramoyl-pentapeptide-transferase: TDSAC_0629.
MurAc(oyl-L-Ala-D-gamma-Glu-L-Lys-D-Ala-D-Ala)-diphospho-undecaprenol <=> Undecaprenyl-diphospho-N-acetylmuramoyl-(N-acetylglucosamine)-L-alanyl-gamma-D-glutamyl-L-lysyl-D-alanyl-D-alanine. MurAc(oyl-L-Ala-D-gamma-Glu-L-Lys-D-Ala-D-Ala)-diphospho-undecaprenol + UDP-N-acetyl-alpha-D-glucosamine <=> Undecaprenyl-diphospho-N-acetylmuramoyl-(N-acetylglucosamine)-L-alanyl-gamma-D-glutamyl-L-lysyl-D-alanyl-D-alanine + UDP (R05662, EC 2.4.1.227). Catalysed by UDP-N-acetylglucosamine--N-acetylmuramyl-(pentapeptide) pyrophosphoryl-undecaprenol N-acetylglucosamine transferase: TDSAC_0632.
XTP <=> Xanthosine 5'-phosphate. XTP + H2O <=> Xanthosine 5'-phosphate + Diphosphate (R02720, EC 3.6.1.66). Catalysed by XTP/dITP diphosphohydrolase: TDSAC_1128.
Pantetheine <=> Pantetheine 4'-phosphate. ATP + Pantetheine <=> ADP + Pantetheine 4'-phosphate (R02971, EC 2.7.1.33). Catalysed by type III pantothenate kinase: TDSAC_0252.
UDP-N-acetylmuramoyl-L-alanine <=> UDP-N-acetylmuramate. ATP + UDP-N-acetylmuramate + L-Alanine <=> ADP + Orthophosphate + UDP-N-acetylmuramoyl-L-alanine (R03193, EC 6.3.2.8). Catalysed by UDP-N-acetylmuramate--alanine ligase: TDSAC_0633.
2',3'-Cyclic AMP <=> 3'-AMP. 2',3'-Cyclic AMP + H2O <=> 3'-AMP (R03537, EC 3.1.4.16). Catalysed by 2',3'-cyclic-nucleotide 2'-phosphodiesterase: TDSAC_0141.
3'-AMP <=> Adenosine. 3'-AMP + H2O <=> Adenosine + Orthophosphate (R01562, EC 3.1.3.6). Catalysed by 5'/3'-nucleotidase: TDSAC_1228.
2',3'-Cyclic UMP <=> 3'-UMP. 2',3'-Cyclic UMP + H2O <=> 3'-UMP (R03538, EC 3.1.4.16). Catalysed by 2',3'-cyclic-nucleotide 2'-phosphodiesterase: TDSAC_0141.
3'-UMP <=> Uridine. 3'-UMP + H2O <=> Uridine + Orthophosphate (R01877, EC 3.1.3.6). Catalysed by 5'/3'-nucleotidase: TDSAC_1228.
Carbamate <=> Carbamoyl phosphate. ATP + Carbamate <=> ADP + Carbamoyl phosphate (R01395, EC 6.3.5.5). Catalysed by carbamoyl-phosphate synthase large subunit: TDSAC_0697; carbamoyl-phosphate synthase small subunit: TDSAC_0696.
D-Allose 6-phosphate <=> D-Allulose 6-phosphate (R09030, EC 5.3.1.6). Catalysed by ribose 5-phosphate isomerase B: TDSAC_0408.
Hydrogen selenide <=> Selenophosphoric acid. ATP + Hydrogen selenide + H2O <=> AMP + Selenophosphoric acid + Orthophosphate (R03595, EC 2.7.9.3). Catalysed by selenide, water dikinase: TDSAC_1522.
Selenophosphoric acid <=> L-Selenocysteinyl-tRNA(Sec). L-Seryl-tRNA(Sec) + Selenophosphoric acid <=> L-Selenocysteinyl-tRNA(Sec) + Orthophosphate (R08219, EC 2.9.1.1). Catalysed by L-seryl-tRNA(Ser) seleniumtransferase: TDSAC_1090.
Phylloquinone <=> Phylloquinol. Phylloquinone + NADH + H+ <=> Phylloquinol + NAD+ (R03816, EC 1.6.5.2). Catalysed by NAD(P)H dehydrogenase (quinone): TDSAC_0927.
Glutaminyl-tRNA <=> L-Glutamyl-tRNA(Gln). Glutaminyl-tRNA + L-Glutamate + Orthophosphate + ADP <=> L-Glutamyl-tRNA(Gln) + L-Glutamine + ATP + H2O (R03905, EC 6.3.5.7). Catalysed by aspartyl-tRNA(Asn)/glutamyl-tRNA(Gln) amidotransferase subunit A: TDSAC_0596; aspartyl-tRNA(Asn)/glutamyl-tRNA(Gln) amidotransferase subunit B: TDSAC_0597; aspartyl-tRNA(Asn)/glutamyl-tRNA(Gln) amidotransferase subunit C: TDSAC_0595.
L-Glutamyl-tRNA(Gln) <=> L-Glutamate. ATP + L-Glutamate + tRNA(Gln) <=> AMP + Diphosphate + L-Glutamyl-tRNA(Gln) (R03651, EC 6.1.1.24). Catalysed by nondiscriminating glutamyl-tRNA synthetase: TDSAC_0305.
2',3'-Cyclic CMP <=> 3'-CMP. 2',3'-Cyclic CMP + H2O <=> 3'-CMP (R03929, EC 3.1.4.16). Catalysed by 2',3'-cyclic-nucleotide 2'-phosphodiesterase: TDSAC_0141.
3'-CMP <=> Cytidine. 3'-CMP + H2O <=> Cytidine + Orthophosphate (R02370, EC 3.1.3.6). Catalysed by 5'/3'-nucleotidase: TDSAC_1228.
Selenohomocysteine <=> L-Selenomethionine. Selenohomocysteine + 5-Methyltetrahydropteroyltri-L-glutamate <=> L-Selenomethionine + Tetrahydropteroyltri-L-glutamate (R09365, EC 2.1.1.14). Catalysed by 5-methyltetrahydropteroyltriglutamate--homocysteine methyltransferase: TDSAC_1350.
L-Selenomethionine <=> Selenomethionyl-tRNA(Met). ATP + L-Selenomethionine + tRNA(Met) <=> AMP + Diphosphate + Selenomethionyl-tRNA(Met) (R04773, EC 6.1.1.10). Catalysed by methionyl-tRNA synthetase: TDSAC_0211.
2',3'-Cyclic GMP <=> Guanosine 3'-phosphate. 2',3'-Cyclic GMP + H2O <=> Guanosine 3'-phosphate (R05135, EC 3.1.4.16). Catalysed by 2',3'-cyclic-nucleotide 2'-phosphodiesterase: TDSAC_0141.
Guanosine 3'-phosphate <=> Guanosine. Guanosine 3'-phosphate + H2O <=> Guanosine + Orthophosphate (R02148, EC 3.1.3.6). Catalysed by 5'/3'-nucleotidase: TDSAC_1228.
trans-3-Chloroallyl aldehyde <=> trans-3-Chloro-2-propene-1-ol. trans-3-Chloro-2-propene-1-ol + NAD+ <=> trans-3-Chloroallyl aldehyde + NADH + H+ (R05233, EC 1.1.1.1). Catalysed by alcohol dehydrogenase, propanol-preferring: TDSAC_0991.
cis-3-Chloroallyl aldehyde <=> cis-3-Chloro-2-propene-1-ol. cis-3-Chloro-2-propene-1-ol + NAD+ <=> cis-3-Chloroallyl aldehyde + NADH + H+ (R05234, EC 1.1.1.1). Catalysed by alcohol dehydrogenase, propanol-preferring: TDSAC_0991.
(S)-2-Aminobutanoate <=> 2-Oxobutanoate. (S)-2-Aminobutanoate + 2-Oxoglutarate <=> 2-Oxobutanoate + L-Glutamate (R10991, EC 2.6.1.42). Catalysed by branched-chain amino acid aminotransferase: TDSAC_0834.
H. pylori KDO2-lipid IVA <=> Stearoyl-KDO2-lipid IVA. Octadecanoyl-[acyl-carrier protein] + H. pylori KDO2-lipid IVA <=> Stearoyl-KDO2-lipid IVA + Acyl-carrier protein (R12193, EC 2.3.1.-). Catalysed by Kdo2-lipid IVA lauroyltransferase/acyltransferase: TDSAC_1145.
Acyl-[acyl-carrier protein] <=> Acyl phosphate. Acyl-[acyl-carrier protein] + Orthophosphate <=> Acyl phosphate + Acyl-carrier protein (R12240, EC 2.3.1.274). Catalysed by phosphate acyltransferase: TDSAC_1412.
Acyl-[acyl-carrier protein] + Malonyl-[acyl-carrier protein] <=> 3-Oxoacyl-[acyl-carrier protein] + CO2 + Acyl-carrier protein (R02768, EC 2.3.1.179). Catalysed by 3-oxoacyl-[acyl-carrier-protein] synthase II: TDSAC_1406.

## Other genes on the map
TDSAC_0560: F-type H+-transporting ATPase subunit a [K02108]
TDSAC_0562: F-type H+-transporting ATPase subunit b [K02109]
TDSAC_0561: F-type H+-transporting ATPase subunit c [K02110]
TDSAC_0564: ATP synthase F1 subcomplex alpha subunit [K02111; EC 7.1.2.2, 7.2.2.1]
TDSAC_0566: ATP synthase F1 subcomplex beta subunit [K02112; EC 7.1.2.2, 7.2.2.1]
TDSAC_0563: F-type H+-transporting ATPase subunit delta [K02113]
TDSAC_0567: F-type H+-transporting ATPase subunit epsilon [K02114]
TDSAC_0565: F-type H+-transporting ATPase subunit gamma [K02115]
TDSAC_0119: heptosyltransferase-2 [K02843; EC 2.4.99.24]
TDSAC_1007: heptosyltransferase-2 [K02843; EC 2.4.99.24]
TDSAC_1371: heptosyltransferase-2 [K02843; EC 2.4.99.24]
TDSAC_1485: heptosyltransferase-2 [K02843; EC 2.4.99.24]
TDSAC_1632: heptosyltransferase-2 [K02843; EC 2.4.99.24]
TDSAC_1486: O-Antigen ligase [K02847; EC 2.4.99.26]
TDSAC_1006: heptosyltransferase-3 [K02849; EC 2.4.99.25]
TDSAC_0626: cell division protein FtsI [K03587; EC 3.4.16.4]
TDSAC_0687: penicillin-binding protein 1A [K05366; EC 2.4.99.28, 3.4.16.4]
TDSAC_0650: peptidoglycan glycosyltransferase [K05515; EC 3.4.16.4]
TDSAC_0080: thiosulfate dehydrogenase [quinone] large subunit [K05908; EC 1.8.5.2]

## Modules complete in this genome
Lysine biosynthesis, DAP aminotransferase pathway, aspartate => lysine (M00527)
Valine/isoleucine biosynthesis, pyruvate => valine / 2-oxobutanoate => isoleucine (M00019)
Cysteine biosynthesis, serine => cysteine (M00021)
Tryptophan biosynthesis, chorismate => tryptophan (M00023)
Ornithine biosynthesis, glutamate => ornithine (M00028)
Adenine ribonucleotide biosynthesis, IMP => ADP,ATP (M00049)
Guanine ribonucleotide biosynthesis, IMP => GDP,GTP (M00050)
Pyrimidine ribonucleotide biosynthesis, UMP => UDP/UTP,CDP/CTP (M00052)
CMP-KDO biosynthesis, ribulose-5P => CMP-KDO (M00063)
ADP-LDmanHep biosynthesis, sedoheptulose-7P => ADP-LDmanHep (M00064)
C1-unit interconversion, prokaryotes (M00140)
Glycolysis, core module involving three-carbon compounds (M00002)
Gluconeogenesis, oxaloacetate => fructose-6P (M00003)
PRPP biosynthesis, ribose-5P => PRPP (M00005)
NAD biosynthesis, aspartate => quinolinate => NAD (M00115)
Pantothenate biosynthesis, valine/L-aspartate => pantothenate (M00119)
Pentose phosphate pathway, non-oxidative phase, fructose-6P => ribose-5P (M00007)
Proline biosynthesis, glutamate => proline (M00015)
Threonine biosynthesis, aspartate => homoserine => threonine (M00018)
Coenzyme A biosynthesis, pantothenate => CoA (M00120)
Biotin biosynthesis, pimeloyl-ACP/CoA => biotin (M00123)
Glycine cleavage system (M00621)
Isoleucine biosynthesis, threonine => 2-oxobutanoate => isoleucine (M00570)
F-type ATPase, prokaryotes and chloroplasts (M00157)
Leucine biosynthesis, 2-oxoisovalerate => 2-oxoisocaproate (M00432)
Fatty acid biosynthesis, initiation (M00082)
Fatty acid biosynthesis, elongation (M00083)
Pyruvate oxidation, pyruvate => acetyl-CoA (M00307)
Reductive pentose phosphate cycle (Calvin cycle) (M00165)
Arginine biosynthesis, ornithine => arginine (M00844)
dTDP-L-Rha biosynthesis, Glc-1P => dTDP-L-Rha (M00793)
Proline degradation, proline => glutamate (M00970)
UDP-GlcNAc biosynthesis, prokaryotes, Fru-6P => UDP-GlcNAc (M00909)
UDP-MurNAc biosynthesis, Fru-6P => UDP-MurNAc (M00995)
PreQ1 biosynthesis, GTP => 7-Aminomethyl-7-deazaguanine (M00988)
UDP-ManNAcA biosynthesis, UDP-GlcNAc => UDP-ManNAcA (M01014)

## Related pathways
Glycolysis / Gluconeogenesis; Citrate cycle (TCA cycle); Pentose phosphate pathway; Pentose and glucuronate interconversions; Fructose and mannose metabolism; Galactose metabolism; Fatty acid biosynthesis; Ubiquinone and other terpenoid-quinone biosynthesis; Oxidative phosphorylation; Arginine biosynthesis; Purine metabolism; Pyrimidine metabolism; Alanine, aspartate and glutamate metabolism; Glycine, serine and threonine metabolism; Monobactam biosynthesis; Cysteine and methionine metabolism; Valine, leucine and isoleucine degradation; Valine, leucine and isoleucine biosynthesis; Lysine biosynthesis; Lysine degradation; Arginine and proline metabolism; Carbapenem biosynthesis; Histidine metabolism; Tyrosine metabolism; Phenylalanine metabolism; Phenylalanine, tyrosine and tryptophan biosynthesis; Novobiocin biosynthesis; beta-Alanine metabolism; Taurine and hypotaurine metabolism; Selenocompound metabolism; Cyanoamino acid metabolism; D-Amino acid metabolism; Glutathione metabolism; Starch and sucrose metabolism; Amino sugar and nucleotide sugar metabolism; Streptomycin biosynthesis; Polyketide sugar unit biosynthesis; Acarbose and validamycin biosynthesis; Lipopolysaccharide biosynthesis; O-Antigen nucleotide sugar biosynthesis; O-Antigen repeat unit biosynthesis; Exopolysaccharide biosynthesis; Peptidoglycan biosynthesis; Teichoic acid biosynthesis; Glycerolipid metabolism; Inositol phosphate metabolism; Glycerophospholipid metabolism; Pyruvate metabolism; Chloroalkane and chloroalkene degradation; Naphthalene degradation; Aminobenzoate degradation; Glyoxylate and dicarboxylate metabolism; Nitrotoluene degradation; Propanoate metabolism; Butanoate metabolism; C5-Branched dibasic acid metabolism; One carbon pool by folate; Methane metabolism; Carbon fixation by Calvin cycle; Other carbon fixation pathways; Thiamine metabolism; Riboflavin metabolism; Vitamin B6 metabolism; Nicotinate and nicotinamide metabolism; Pantothenate and CoA biosynthesis; Biotin metabolism; Lipoic acid metabolism; Folate biosynthesis; Porphyrin metabolism; Terpenoid backbone biosynthesis; Nitrogen metabolism; Sulfur metabolism; Biosynthesis of vancomycin group antibiotics
